CP045416 (sDiegoMart/coralme): Cysteine Metabolism
Organism: an organism or community that the file does not name
10 reactions and 13 genes.
The model file names no subsystems; reactions are grouped by the subsystem or pathway that their identifiers have in BiGG, VMH, KEGG or MetaCyc, so a group may be only a fragment of its pathway.

1. Adenylyl-sulfate kinase (ADSK), EC 2.7.1.25, 2.7.7.4
   ATP + Adenosine 5'-phosphosulfate → ADP + H+ + 3'-Phosphoadenylyl sulfate  (cytosol)
   Genes: G_PA14_57720 [FIU84_04935] and G_PA14_57710 [FIU84_04940]

2. Phosphoadenylyl-sulfate reductase (thioredoxin) (PAPSR), EC 1.8.4.8
   3'-Phosphoadenylyl sulfate + Reduced thioredoxin → 2 H+ + Adenosine 3',5'-bisphosphate + Sulfite + Oxidized thioredoxin  (cytosol)
   Genes: (G_PA14_41840 [FIU84_09925] and G_PA14_11340 [FIU84_03840]) or (G_PA14_41840 [FIU84_09925] and G_PA14_69200 [FIU84_02660])

3. 3',5'-bisphosphate nucleotidase (BPNT), EC 3.1.3.7, 3.1.3.97
   H2O + Adenosine 3',5'-bisphosphate → Phosphate + AMP  (cytosol)
   Genes: G_PA14_68370 [FIU84_01590]

4. Sulfite reductase (NADPH2) (SULR), EC 1.8.1.2
   5 H+ + 3 NADPH + Sulfite → 3 H2O + 3 NADP+ + Hydrogen sulfide  (cytosol)
   Genes: G_PA14_40770 [FIU84_11425] or G_PA14_40770 [FIU84_11425]

5. Cysteine synthase (CYSS), EC 2.5.1.47, 2.5.1.65
   O-Acetyl-L-serine + Hydrogen sulfide → H+ + L-Cysteine + Acetate  (cytosol)
   Genes: G_PA14_29110 [FIU84_12550] or G_PA14_52210 [FIU84_13635]

6. Phosphoadenylyl-sulfate reductase (glutaredoxin) (PAPSR2), EC 1.8.4.8
   3'-Phosphoadenylyl sulfate + Glutaredoxin (reduced) → 2 H+ + Adenosine 3',5'-bisphosphate + Sulfite + Glutaredoxin (oxidized)  (cytosol)
   Genes: G_PA14_41840 [FIU84_09925] and G_PA14_67740 [FIU84_20495]

7. Alanyl aminopeptidase (cys-gly) (AMPTASECG), EC 3.4.11.1, 3.4.11.2, 3.4.11.23, 3.4.13.-, 3.4.13.18
   H2O + Cys-Gly → L-Cysteine + Glycine  (cytosol)
   Genes: G_PA14_24270 [FIU84_12250] or G_PA14_14470 [FIU84_15735]

8. Serine O-acetyltransferase (SERAT), EC 2.3.1.30
   Acetyl-CoA + L-Serine ⇌ CoA + O-Acetyl-L-serine  (cytosol)
   Genes: G_PA14_14700 [FIU84_15665]

9. O-acetyl-L-serine sulfhydrylase (SLCYSS), EC 2.5.1.47
   O-Acetyl-L-serine + Thiosulfate → Acetate + S-Sulfo-L-cysteine  (cytosol)
   Genes: G_PA14_52210 [FIU84_13635]

10. S-sulfo-L-cysteine sulfite lyase (SCYSSL)
   S-Sulfo-L-cysteine + 2 Reduced glutathione → H+ + Sulfite + L-Cysteine + Oxidized glutathione  (cytosol)